A KEGG organism pathway
Organism: Vibrio cholerae O27 10432-62 (Prokaryotes > Bacteria > other Gammaproteobacteria > Vibrio) (part 2 of 2)
Genes are placed on KEGG's reference pathway by orthology. The organism may not use every step.

## Reaction sequence 11
(2) Iminoaspartate => Quinolinate. Quinolinate + 2 H2O + Orthophosphate <=> Iminoaspartate + Glycerone phosphate (R04292, EC 2.5.1.72). Catalysed by quinolinate synthase: nadA (VAB027_2475).
(3) Quinolinate => Nicotinate D-ribonucleotide. Nicotinate D-ribonucleotide + Diphosphate + CO2 <=> Quinolinate + 5-Phospho-alpha-D-ribose 1-diphosphate (R03348, EC 2.4.2.19). Catalysed by nicotinate-nucleotide pyrophosphorylase (carboxylating): nadC (VAB027_3048).
(4) Nicotinate D-ribonucleotide => Deamino-NAD+. ATP + Nicotinate D-ribonucleotide <=> Diphosphate + Deamino-NAD+ (R03005, EC 2.7.7.18). Catalysed by nicotinate-nucleotide adenylyltransferase: VAB027_836.
(5) Deamino-NAD+ => NAD+. ATP + Deamino-NAD+ + Ammonia <=> AMP + Diphosphate + NAD+ (R00189, EC 6.3.1.5). Catalysed by NAD+ synthase: nadE (VAB027_838).

## Reaction sequence 12
(1) Pantothenate => D-4'-Phosphopantothenate. ATP + Pantothenate <=> ADP + D-4'-Phosphopantothenate (R03018, EC 2.7.1.33). Catalysed by type I pantothenate kinase: coaA (VAB027_3526).
(2) D-4'-Phosphopantothenate => (R)-4'-Phosphopantothenoyl-L-cysteine. CTP + D-4'-Phosphopantothenate + L-Cysteine <=> CMP + Diphosphate + (R)-4'-Phosphopantothenoyl-L-cysteine (R04231, EC 6.3.2.5). Catalysed by phosphopantothenoylcysteine decarboxylase / phosphopantothenate---cysteine ligase: coaBC (VAB027_3635).
(3) (R)-4'-Phosphopantothenoyl-L-cysteine => Pantetheine 4'-phosphate. (R)-4'-Phosphopantothenoyl-L-cysteine <=> Pantetheine 4'-phosphate + CO2 (R03269, EC 4.1.1.36). Catalysed by phosphopantothenoylcysteine decarboxylase / phosphopantothenate---cysteine ligase: coaBC.
(4) Pantetheine 4'-phosphate => Dephospho-CoA. ATP + Pantetheine 4'-phosphate <=> Diphosphate + Dephospho-CoA (R03035, EC 2.7.7.3). Catalysed by pantetheine-phosphate adenylyltransferase: coaD (VAB027_3628).
(5) Dephospho-CoA => CoA. ATP + Dephospho-CoA <=> ADP + CoA (R00130, EC 2.7.1.24). Catalysed by dephospho-CoA kinase: coaE (VAB027_3053).

## Reaction sequence 13
(1) GTP => (8S)-3',8-Cyclo-7,8-dihydroguanosine 5'-triphosphate. GTP + S-Adenosyl-L-methionine + Reduced acceptor <=> (8S)-3',8-Cyclo-7,8-dihydroguanosine 5'-triphosphate + 5'-Deoxyadenosine + L-Methionine + Acceptor (R09394, EC 4.1.99.22). Catalysed by GTP 3',8-cyclase: moaA (VAB027_1707).
(2) (8S)-3',8-Cyclo-7,8-dihydroguanosine 5'-triphosphate => Precursor Z. (8S)-3',8-Cyclo-7,8-dihydroguanosine 5'-triphosphate + H2O <=> Precursor Z + Diphosphate (R11372, EC 4.6.1.17). Catalysed by cyclic pyranopterin monophosphate synthase: moaC (VAB027_1709).
(3) Precursor Z => Molybdopterin. Precursor Z + 2 Thiocarboxy-[sulfur-carrier protein] <=> Molybdopterin + 2 Sulfur-carrier protein (R09395, EC 2.8.1.12). Catalysed by molybdopterin synthase catalytic subunit: VAB027_1711.
(4) Molybdopterin => Adenylated molybdopterin. ATP + Molybdopterin <=> Diphosphate + Adenylated molybdopterin (R09726, EC 2.7.7.75). Catalysed by molybdopterin adenylyltransferase: moaB (VAB027_1708).
(5) Adenylated molybdopterin => Molybdoenzyme molybdenum cofactor. Adenylated molybdopterin + Molybdate <=> Molybdoenzyme molybdenum cofactor + AMP + H2O (R09735, EC 2.10.1.1). Catalysed by molybdopterin molybdotransferase: mobB (VAB027_2173), VAB027_549.

## Reaction sequence 14
(1) IMP => N6-(1,2-Dicarboxyethyl)-AMP. GTP + IMP + L-Aspartate <=> GDP + Orthophosphate + N6-(1,2-Dicarboxyethyl)-AMP (R01135, EC 6.3.4.4). Catalysed by adenylosuccinate synthase: purA (VAB027_1267).
(2) N6-(1,2-Dicarboxyethyl)-AMP => AMP. N6-(1,2-Dicarboxyethyl)-AMP <=> Fumarate + AMP (R01083, EC 4.3.2.2). Catalysed by adenylosuccinate lyase: purB (VAB027_1807).
(3) AMP => ADP. ATP + AMP <=> 2 ADP (R00127, EC 2.7.4.3). Catalysed by adenylate kinase: VAB027_1673.
(4) ADP => ATP. ATP + NDP <=> ADP + Nucleoside triphosphate (R00331, EC 2.7.4.6). Catalysed by nucleoside-diphosphate kinase: VAB027_1412.

## Reaction sequence 15
(1) Tetrahydrofolate => 5,10-Methylenetetrahydrofolate. 5,10-Methylenetetrahydrofolate + Glycine + H2O <=> Tetrahydrofolate + L-Serine (R00945, EC 2.1.2.1). Catalysed by glycine hydroxymethyltransferase: VAB027_1632, VAB027_775.
(2) 5,10-Methylenetetrahydrofolate <=> 5,10-Methenyltetrahydrofolate. 5,10-Methylenetetrahydrofolate + NADP+ <=> 5,10-Methenyltetrahydrofolate + NADPH (R01220, EC 1.5.1.5). Catalysed by methylenetetrahydrofolate dehydrogenase (NADP+) / methenyltetrahydrofolate cyclohydrolase: folD (VAB027_2585).
(3) 5,10-Methenyltetrahydrofolate <=> 10-Formyltetrahydrofolate. 5,10-Methenyltetrahydrofolate + H2O <=> 10-Formyltetrahydrofolate + H+ (R01655, EC 3.5.4.9). Catalysed by methylenetetrahydrofolate dehydrogenase (NADP+) / methenyltetrahydrofolate cyclohydrolase: folD.
(4) 10-Formyltetrahydrofolate => Tetrahydrofolate. Tetrahydrofolate + Formate + ATP <=> ADP + Orthophosphate + 10-Formyltetrahydrofolate (R00943, EC 6.3.4.3). Catalysed by formate--tetrahydrofolate ligase: VAB027_552.

## Reaction sequence 16
(1) Octanoyl-[acp] => [Lipoyl-carrier protein E2]-N6-octanoyl-L-lysine. Octanoyl-[acp] + Lipoyl-carrier protein E2 <=> [Lipoyl-carrier protein E2]-N6-octanoyl-L-lysine + Acyl-carrier protein (R12427, EC 2.3.1.181). Catalysed by lipoyl(octanoyl) transferase: lipB (VAB027_1635).
(2) [Lipoyl-carrier protein E2]-N6-octanoyl-L-lysine => Enzyme N6-(dihydrolipoyl)lysine. [Lipoyl-carrier protein E2]-N6-octanoyl-L-lysine + [Fe-S] cluster scaffold protein carrying a [4Fe-4S]2+ cluster + 2 S-Adenosyl-L-methionine + 2 Reduced [2Fe-2S] ferredoxin + 8 H+ <=> Enzyme N6-(dihydrolipoyl)lysine + [Fe-S] cluster scaffold protein + 2 Hydrogen sulfide + 4 Fe2+ + 2 L-Methionine + 2 5'-Deoxyadenosine + 2 Oxidized [2Fe-2S] ferredoxin (R12423, EC 2.8.1.8). Catalysed by lipoyl synthase: lipA (VAB027_1634).
(3) From the substrate of step 1: Octanoyl-[acp] => [Glycine cleavage system H]-N6-octanoyl-L-lysine. Octanoyl-[acp] + Glycine cleavage system H <=> [Glycine cleavage system H]-N6-octanoyl-L-lysine + Acyl-carrier protein (R12428, EC 2.3.1.181). Catalysed by lipoyl(octanoyl) transferase: lipB.
(4) [Glycine cleavage system H]-N6-octanoyl-L-lysine => Dihydrolipoylprotein. [Glycine cleavage system H]-N6-octanoyl-L-lysine + [Fe-S] cluster scaffold protein carrying a [4Fe-4S]2+ cluster + 2 S-Adenosyl-L-methionine + 2 Reduced [2Fe-2S] ferredoxin + 8 H+ <=> Dihydrolipoylprotein + [Fe-S] cluster scaffold protein + 2 Hydrogen sulfide + 4 Fe2+ + 2 L-Methionine + 2 5'-Deoxyadenosine + 2 Oxidized [2Fe-2S] ferredoxin (R12424, EC 2.8.1.8). Catalysed by lipoyl synthase: lipA.

## Reaction sequence 17
(1) L-Glutamate => gamma-L-Glutamyl-L-cysteine. ATP + L-Glutamate + L-Cysteine <=> ADP + Orthophosphate + gamma-L-Glutamyl-L-cysteine (R00894, EC 6.3.2.2). Catalysed by glutamate---cysteine ligase: gshA (VAB027_3287).
(2) gamma-L-Glutamyl-L-cysteine => Glutathione. ATP + gamma-L-Glutamyl-L-cysteine + Glycine <=> ADP + Orthophosphate + Glutathione (R00497, EC 6.3.2.3). Catalysed by glutathione synthase: gshB (VAB027_3355).

## Reaction sequence 18 (genes listed for only part of it)
(1) Malonyl-[acyl-carrier protein] => Malonyl-[acp] methyl ester. S-Adenosyl-L-methionine + Malonyl-[acyl-carrier protein] <=> S-Adenosyl-L-homocysteine + Malonyl-[acp] methyl ester (R09543, EC 2.1.1.197). Catalysed by malonyl-CoA O-methyltransferase: bioC (VAB027_1795).
(2) Malonyl-[acp] methyl ester => 3-Ketoglutaryl-[acp] methyl ester. Malonyl-[acp] methyl ester + Malonyl-[acyl-carrier protein] <=> 3-Ketoglutaryl-[acp] methyl ester + CO2 + Acyl-carrier protein (R10115, EC 2.3.1.179, 2.3.1.41). Catalysed by 3-oxoacyl-[acyl-carrier-protein] synthase I: VAB027_2743; 3-oxoacyl-[acyl-carrier-protein] synthase II: fabF (VAB027_2656).
(3) 3-Ketoglutaryl-[acp] methyl ester => 3-Hydroxyglutaryl-[acp] methyl ester. 3-Ketoglutaryl-[acp] methyl ester + NADPH + H+ <=> 3-Hydroxyglutaryl-[acp] methyl ester + NADP+ (R10116, EC 1.1.1.100). Catalysed by 3-oxoacyl-[acyl-carrier protein] reductase: fabG (VAB027_2658).
(4) 3-Hydroxyglutaryl-[acp] methyl ester => Enoylglutaryl-[acp] methyl ester. 3-Hydroxyglutaryl-[acp] methyl ester <=> Enoylglutaryl-[acp] methyl ester + H2O (R10117, EC 4.2.1.59). Catalysed by 3-hydroxyacyl-[acyl-carrier-protein] dehydratase: fabZ (VAB027_2890).
(5) Enoylglutaryl-[acp] methyl ester => Glutaryl-[acp] methyl ester. Reaction R10118. No gene is listed for this step.
(6) Glutaryl-[acp] methyl ester => 3-Ketopimeloyl-[acp] methyl ester. Glutaryl-[acp] methyl ester + Malonyl-[acyl-carrier protein] <=> 3-Ketopimeloyl-[acp] methyl ester + CO2 + Acyl-carrier protein (R10119, EC 2.3.1.179, 2.3.1.41). Catalysed by 3-oxoacyl-[acyl-carrier-protein] synthase I: VAB027_2743; 3-oxoacyl-[acyl-carrier-protein] synthase II: fabF.
(7) 3-Ketopimeloyl-[acp] methyl ester => 3-Hydroxypimeloyl-[acp] methyl ester. 3-Ketopimeloyl-[acp] methyl ester + NADPH + H+ <=> 3-Hydroxypimeloyl-[acp] methyl ester + NADP+ (R10120, EC 1.1.1.100). Catalysed by 3-oxoacyl-[acyl-carrier protein] reductase: fabG.
(8) 3-Hydroxypimeloyl-[acp] methyl ester => Enoylpimeloyl-[acp] methyl ester. 3-Hydroxypimeloyl-[acp] methyl ester <=> Enoylpimeloyl-[acp] methyl ester + H2O (R10121, EC 4.2.1.59). Catalysed by 3-hydroxyacyl-[acyl-carrier-protein] dehydratase: fabZ.
(9) Enoylpimeloyl-[acp] methyl ester => Pimeloyl-[acyl-carrier protein] methyl ester. Reaction R10122. No gene is listed for this step.
(10) Pimeloyl-[acyl-carrier protein] methyl ester => Pimeloyl-[acyl-carrier protein]. Pimeloyl-[acyl-carrier protein] methyl ester + H2O <=> Pimeloyl-[acyl-carrier protein] + Methanol (R09725, EC 3.1.1.85). Catalysed by pimeloyl-[acyl-carrier protein] methyl ester esterase: bioH (VAB027_175).

## Reaction sequence 19 (genes listed for only part of it)
(1) L-Glutamyl-tRNA(Glu) => (S)-4-Amino-5-oxopentanoate. Reaction R04109 (hemA), as in step 2 of reaction sequence 1.
(2) (S)-4-Amino-5-oxopentanoate => 5-Aminolevulinate. Reaction R02272 (hemL), as in step 3 of reaction sequence 1.
(3) 5-Aminolevulinate => Porphobilinogen. Reaction R00036 (VAB027_92), as in step 4 of reaction sequence 1.
(4) Porphobilinogen => Hydroxymethylbilane. Reaction R00084 (hemC), as in step 5 of reaction sequence 1.
(5) Hydroxymethylbilane => Uroporphyrinogen III. Reaction R03165 (VAB027_103), as in step 6 of reaction sequence 1.
(6) Uroporphyrinogen III => Precorrin 2. 2 S-Adenosyl-L-methionine + Uroporphyrinogen III <=> 2 S-Adenosyl-L-homocysteine + Precorrin 2 (R03194, EC 2.1.1.107). Catalysed by uroporphyrin-III C-methyltransferase: cobA (VAB027_1308); uroporphyrin-III C-methyltransferase: VAB027_102.
(7) Precorrin 2 => Sirohydrochlorin. Precorrin 2 + NAD+ <=> Sirohydrochlorin + NADH + H+ (R03947, EC 1.3.1.76). Catalysed by precorrin-2 dehydrogenase: VAB027_2039.
(8) Sirohydrochlorin => Siroheme. Reaction R02864. No gene is listed for this step.

## Reaction sequence 20 (genes listed for only part of it)
(1) GTP => 2,5-Diamino-6-(5-phospho-D-ribosylamino)pyrimidin-4(3H)-one. Reaction R00425 (VAB027_1939, ribB), as in step 1 of reaction sequence 3.
(2) 2,5-Diamino-6-(5-phospho-D-ribosylamino)pyrimidin-4(3H)-one => Dihydroneopterin phosphate. Reaction R11072. No gene is listed for this step.
(3) Dihydroneopterin phosphate => 7,8-Dihydroneopterin. Reaction R04621. No gene is listed for this step.
(4) 7,8-Dihydroneopterin => 6-(Hydroxymethyl)-7,8-dihydropterin. 7,8-Dihydroneopterin <=> Glycolaldehyde + 6-(Hydroxymethyl)-7,8-dihydropterin (R03504, EC 4.1.2.25). Catalysed by 7,8-dihydroneopterin aldolase/epimerase/oxygenase: folB (VAB027_3325).
(5) 6-(Hydroxymethyl)-7,8-dihydropterin => 6-Hydroxymethyl-7,8-dihydropterin diphosphate. ATP + 6-(Hydroxymethyl)-7,8-dihydropterin <=> AMP + 6-Hydroxymethyl-7,8-dihydropterin diphosphate (R03503, EC 2.7.6.3). Catalysed by 2-amino-4-hydroxy-6-hydroxymethyldihydropteridine diphosphokinase: folK (VAB027_3253), folK (VAB027_3324).
(6) From the product of step 4: 6-(Hydroxymethyl)-7,8-dihydropterin => Dihydropteroate. 6-(Hydroxymethyl)-7,8-dihydropterin + 4-Aminobenzoate <=> Dihydropteroate + H2O (R03066, EC 2.5.1.15). Catalysed by dihydropteroate synthase: folP (VAB027_3211).
(7) From the product of step 5: 6-Hydroxymethyl-7,8-dihydropterin diphosphate => Dihydropteroate. 6-Hydroxymethyl-7,8-dihydropterin diphosphate + 4-Aminobenzoate <=> Diphosphate + Dihydropteroate (R03067, EC 2.5.1.15). Catalysed by dihydropteroate synthase: folP.
(8) Dihydropteroate => Dihydrofolate. ATP + Dihydropteroate + L-Glutamate <=> ADP + Orthophosphate + Dihydrofolate (R02237, EC 6.3.2.12, 6.3.2.17). Catalysed by dihydrofolate synthase / folylpolyglutamate synthase: folC (VAB027_1686).
(9) Dihydrofolate <=> Tetrahydrofolate. Tetrahydrofolate + NAD+ <=> Dihydrofolate + NADH + H+ (R00936, EC 1.5.1.3). Catalysed by dihydrofolate reductase: VAB027_3391. Alternatively: Tetrahydrofolate + NADP+ <=> Dihydrofolate + NADPH + H+ (R00939, EC 1.5.1.3). Catalysed by dihydrofolate reductase: VAB027_3391.

## Reaction sequence 21 (genes listed for only part of it)
(1) L-Valine <=> 3-Methyl-2-oxobutanoic acid. L-Valine + 2-Oxoglutarate <=> 3-Methyl-2-oxobutanoic acid + L-Glutamate (R01214, EC 2.6.1.42). Catalysed by branched-chain amino acid aminotransferase: ilvE (VAB027_18).
(2) 3-Methyl-2-oxobutanoic acid => 2-Dehydropantoate. 5,10-Methylenetetrahydrofolate + 3-Methyl-2-oxobutanoic acid + H2O <=> Tetrahydrofolate + 2-Dehydropantoate (R01226, EC 2.1.2.11). Catalysed by 3-methyl-2-oxobutanoate hydroxymethyltransferase: panB (VAB027_3254).
(3) 2-Dehydropantoate => (R)-Pantoate. (R)-Pantoate + NADP+ <=> 2-Dehydropantoate + NADPH + H+ (R02472, EC 1.1.1.169). Catalysed by 2-dehydropantoate 2-reductase: VAB027_2944.
(4) New starting compound: L-Aspartate => beta-Alanine. Reaction R00489. No gene is listed for this step.
(5) (R)-Pantoate + beta-Alanine => Pantothenate. ATP + (R)-Pantoate + beta-Alanine <=> AMP + Diphosphate + Pantothenate (R02473, EC 6.3.2.1). Catalysed by pantoate--beta-alanine ligase: panC (VAB027_3255).

## Reaction sequence 22 (genes listed for only part of it)
(1) Pimeloyl-[acyl-carrier protein] => 8-Amino-7-oxononanoate. Pimeloyl-[acyl-carrier protein] + L-Alanine <=> 8-Amino-7-oxononanoate + Acyl-carrier protein + CO2 (R10124, EC 2.3.1.47). Catalysed by 8-amino-7-oxononanoate synthase: bioF (VAB027_1794).
(2) New starting compound: Pimeloyl-CoA => 8-Amino-7-oxononanoate. Pimeloyl-CoA + L-Alanine <=> 8-Amino-7-oxononanoate + CoA + CO2 (R03210, EC 2.3.1.47). Catalysed by 8-amino-7-oxononanoate synthase: bioF.
(3) 8-Amino-7-oxononanoate => 7,8-Diaminononanoate. Reaction R03231. No gene is listed for this step.
(4) 7,8-Diaminononanoate => Dethiobiotin. ATP + 7,8-Diaminononanoate + CO2 <=> ADP + Orthophosphate + Dethiobiotin (R03182, EC 6.3.3.3). Catalysed by dethiobiotin synthetase: bioD (VAB027_1796).
(5) Dethiobiotin => Biotin. Dethiobiotin + Sulfur donor + 2 S-Adenosyl-L-methionine + 2 e- + 2 H+ <=> Biotin + 2 L-Methionine + 2 5'-Deoxyadenosine (R01078, EC 2.8.1.6). Catalysed by biotin synthase: bioB (VAB027_1793).

## Further reactions
  Coproporphyrin III => Fe-coproporphyrin III. Fe-coproporphyrin III + 2 H+ <=> Coproporphyrin III + Fe2+ (R11329, EC 4.99.1.9). Catalysed by protoporphyrin/coproporphyrin ferrochelatase: hemH.
  D-Glucose 1-phosphate => UDP-glucose. UTP + D-Glucose 1-phosphate <=> Diphosphate + UDP-glucose (R00289, EC 2.7.7.9). Catalysed by UTP--glucose-1-phosphate uridylyltransferase: galU (VAB027_3436).
  UDP-glucose => UDP-glucuronate. UDP-glucose + H2O + 2 NAD+ <=> UDP-glucuronate + 2 NADH + 2 H+ (R00286, EC 1.1.1.22). Catalysed by UDPglucose 6-dehydrogenase: VAB027_397.
  8-Amino-7-(carboxyamino)nonanoate => Dethiobiotin. 8-Amino-7-(carboxyamino)nonanoate + ATP <=> Dethiobiotin + ADP + Orthophosphate (R12934, EC 6.3.3.3). Catalysed by dethiobiotin synthetase: bioD.
  Chorismate => 4-Amino-4-deoxychorismate. Chorismate + L-Glutamine <=> 4-Amino-4-deoxychorismate + L-Glutamate (R01716, EC 2.6.1.85). Catalysed by para-aminobenzoate synthetase component II: VAB027_271; para-aminobenzoate synthetase component I: pabB (VAB027_1979).
  4-Amino-4-deoxychorismate => 4-Aminobenzoate. 4-Amino-4-deoxychorismate <=> 4-Aminobenzoate + Pyruvate (R05553, EC 4.1.3.38). Catalysed by 4-amino-4-deoxychorismate lyase: pabC (VAB027_2655).
  Phylloquinone => Phylloquinol. Phylloquinone + NADH + H+ <=> Phylloquinol + NAD+ (R03816, EC 1.6.5.2). Catalysed by NAD(P)H dehydrogenase (quinone): wrbA (VAB027_2794).
  GTP => 7,8-Dihydroneopterin 3'-triphosphate. GTP + H2O <=> 7,8-Dihydroneopterin 3'-triphosphate + Formate (R00424, EC 3.5.4.16). Catalysed by GTP cyclohydrolase IA: folE (VAB027_550).
  7,8-Dihydroneopterin 3'-triphosphate => 6-Pyruvoyltetrahydropterin. 7,8-Dihydroneopterin 3'-triphosphate <=> 6-Pyruvoyltetrahydropterin + Triphosphate (R04286, EC 4.2.3.12). Catalysed by 6-pyruvoyltetrahydropterin/6-carboxytetrahydropterin synthase: queD (VAB027_1975).
  4-Methyl-5-(2-phosphooxyethyl)thiazole + 4-Amino-5-hydroxymethyl-2-methylpyrimidine diphosphate => Thiamin monophosphate. 4-Amino-5-hydroxymethyl-2-methylpyrimidine diphosphate + 4-Methyl-5-(2-phosphooxyethyl)thiazole <=> Diphosphate + Thiamin monophosphate (R03223, EC 2.5.1.3). Catalysed by thiamine-phosphate pyrophosphorylase: thiE.
  Menaquinone => Menaquinol. Menaquinone + H+ + NADH <=> Menaquinol + NAD+ (R02964, EC 1.6.5.2). Catalysed by NAD(P)H dehydrogenase (quinone): wrbA.
  NAD+ => NADP+. ATP + NAD+ <=> ADP + NADP+ (R00104, EC 2.7.1.23). Catalysed by NAD+ kinase: VAB027_1495.
  Dihydrofolate <=> Folate. Dihydrofolate + NAD+ <=> Folate + NADH + H+ (R02235, EC 1.5.1.3). Catalysed by dihydrofolate reductase: VAB027_3391.
  Folate => Tetrahydrofolate. Tetrahydrofolate + 2 NAD+ <=> Folate + 2 NADH + 2 H+ (R00937, EC 1.5.1.3). Catalysed by dihydrofolate reductase: VAB027_3391.
  Tetrahydrofolate <=> THF-L-glutamate. ATP + Tetrahydrofolate + L-Glutamate <=> ADP + Orthophosphate + THF-L-glutamate (R00942, EC 6.3.2.17). Catalysed by dihydrofolate synthase / folylpolyglutamate synthase: folC.
  Folate => Tetrahydrofolate. Tetrahydrofolate + 2 NADP+ <=> Folate + 2 NADPH + 2 H+ (R00940, EC 1.5.1.3). Catalysed by dihydrofolate reductase: VAB027_3391.
  Dihydrofolate <=> Folate. Dihydrofolate + NADP+ <=> Folate + NADPH + H+ (R02236, EC 1.5.1.3). Catalysed by dihydrofolate reductase: VAB027_3391.
  4-Amino-5-hydroxymethyl-2-methylpyrimidine => 4-Amino-2-methyl-5-(phosphooxymethyl)pyrimidine. ATP + 4-Amino-5-hydroxymethyl-2-methylpyrimidine <=> ADP + 4-Amino-2-methyl-5-(phosphooxymethyl)pyrimidine (R03471, EC 2.7.1.49). Catalysed by hydroxymethylpyrimidine/phosphomethylpyrimidine kinase: thiD.
  Enzyme N6-(dihydrolipoyl)lysine <=> Enzyme N6-(lipoyl)lysine. Enzyme N6-(dihydrolipoyl)lysine + NAD+ <=> Enzyme N6-(lipoyl)lysine + NADH + H+ (R07618, EC 1.8.1.4). Catalysed by dihydrolipoyl dehydrogenase: VAB027_252, lpdA (VAB027_3037).
  L-Methionine => S-Adenosyl-L-methionine. Orthophosphate + Diphosphate + S-Adenosyl-L-methionine <=> ATP + L-Methionine + H2O (R00177, EC 2.5.1.6). Catalysed by S-adenosylmethionine synthetase: metK (VAB027_3351).
  Nicotinamide => Nicotinate. Nicotinamide + H2O <=> Nicotinate + Ammonia (R01268, EC 3.5.1.19). Catalysed by nicotinamidase/pyrazinamidase: VAB027_465.
  Nicotinate => Nicotinate D-ribonucleotide. Nicotinate D-ribonucleotide + Diphosphate + ADP + Orthophosphate <=> Nicotinate + 5-Phospho-alpha-D-ribose 1-diphosphate + ATP + H2O + H+ (R01724, EC 6.3.4.21). Catalysed by nicotinate phosphoribosyltransferase: pncB (VAB027_931).
  Cob(I)alamin => Cobamide coenzyme. ATP + Cob(I)alamin <=> Triphosphate + Cobamide coenzyme (R01492, EC 2.5.1.17). Catalysed by cob(I)alamin adenosyltransferase: cobO.
  3-(4-Hydroxyphenyl)pyruvate => Homogentisate. 3-(4-Hydroxyphenyl)pyruvate + Oxygen <=> Homogentisate + CO2 (R02521, EC 1.13.11.27). Catalysed by 4-hydroxyphenylpyruvate dioxygenase: hppD (VAB027_2022).
  L-Cysteine => [Enzyme]-S-sulfanylcysteine. [Enzyme]-cysteine + L-Cysteine <=> [Enzyme]-S-sulfanylcysteine + L-Alanine (R07460, EC 2.8.1.7). Catalysed by cysteine desulfurase: iscS (VAB027_1404).
  Octanoic acid => [Lipoyl-carrier protein E2]-N6-octanoyl-L-lysine. ATP + Octanoic acid + Lipoyl-carrier protein E2 <=> [Lipoyl-carrier protein E2]-N6-octanoyl-L-lysine + AMP + Diphosphate (R12429, EC 6.3.1.20). Catalysed by lipoate---protein ligase: VAB027_2063.
  7,8-Dihydrobiopterin => Tetrahydrobiopterin. Tetrahydrobiopterin + NADP+ <=> 7,8-Dihydrobiopterin + NADPH + H+ (R11765, EC 1.5.1.3). Catalysed by dihydrofolate reductase: VAB027_3391.
  THF-polyglutamate <=> THF-polyglutamate. ATP + THF-polyglutamate(n) + L-Glutamate <=> ADP + Orthophosphate + THF-polyglutamate(n+1) (R04241, EC 6.3.2.17). Catalysed by dihydrofolate synthase / folylpolyglutamate synthase: folC.

## Other genes on the map
  VAB027_3192: SCP-2 sterol transfer family protein [K24843]

This pathway is Biosynthesis of cofactors - Vibrio cholerae O27 10432-62.
KEGG pathway vcz01240

## Modules complete in this genome
  Riboflavin biosynthesis, plants and bacteria, GTP => riboflavin/FMN/FAD (M00125)
  Thiamine biosynthesis, prokaryotes, AIR (+ DXP/tyrosine) => TMP/TPP (M00127)
  Adenine ribonucleotide biosynthesis, IMP => ADP,ATP (M00049)
  De novo pyrimidine biosynthesis, glutamine (+ PRPP) => UMP (M00051)
  Pyrimidine ribonucleotide biosynthesis, UMP => UDP/UTP,CDP/CTP (M00052)
  C1-unit interconversion, prokaryotes (M00140)
  NAD biosynthesis, aspartate => quinolinate => NAD (M00115)
  Menaquinone biosynthesis, chorismate (+ polyprenyl-PP) => menaquinol (M00116)
  Ubiquinone biosynthesis, prokaryotes, chorismate (+ polyprenyl-PP) => ubiquinol (M00117)
  Glutathione biosynthesis, glutamate => glutathione (M00118)
  Coenzyme A biosynthesis, pantothenate => CoA (M00120)
  Heme biosynthesis, plants and bacteria, glutamate => heme (M00121)
  Cobalamin biosynthesis, cobyrinate a,c-diamide => cobalamin (M00122)
  Pyridoxal phosphate biosynthesis, erythrose-4P => pyridoxal-P (M00124)
  Lipoic acid biosynthesis, plants and bacteria, octanoyl-ACP => dihydrolipoyl-E2/H (M00881)
  Molybdenum cofactor biosynthesis, GTP => molybdenum cofactor (M00880)
  Ubiquinone biosynthesis, O2-independent, prokaryotes, chorismate (+ polyprenyl-PP) => ubiquinol (M00989)
